# Steroid degradation - Pseudomonas solani PSBB082
KEGG pathway psob00984
Organism: Pseudomonas solani PSBB082 (Prokaryotes > Bacteria > other Gammaproteobacteria > Pseudomonas)
The steps and any description are KEGG's general ones. This genome's genes are matched to them by orthology.
Only part of this genome's gene assignments is listed here.
Class: Metabolism > Xenobiotics biodegradation and metabolism

[Reactions]
* 3-[(3aS,4S,5R,7aS)-5-Hydroxy-7a-methyl-1-oxooctahydro-1H-inden-4-yl]-3-oxopropanoyl-CoA => Acetyl-CoA + (3aS,4S,5R,7aS)-5-Hydroxy-7a-methyl-1-oxooctahydro-1H-indene-4-carboxyl-CoA. 3-[(3aS,4S,5R,7aS)-5-Hydroxy-7a-methyl-1-oxooctahydro-1H-inden-4-yl]-3-oxopropanoyl-CoA + CoA <=> (3aS,4S,5R,7aS)-5-Hydroxy-7a-methyl-1-oxooctahydro-1H-indene-4-carboxyl-CoA + Acetyl-CoA (R13479, EC 2.3.1.16). Catalysed by acetyl-CoA acyltransferase: fadA (ACSC9U_16375).
* 9-Carboxy-6-methyl-3,7-dioxononanoyl-CoA => Acetyl-CoA + 7-Carboxy-4-methyl-5-oxoheptanoyl-CoA. 9-Carboxy-6-methyl-3,7-dioxononanoyl-CoA + CoA <=> 7-Carboxy-4-methyl-5-oxoheptanoyl-CoA + Acetyl-CoA (R13483, EC 2.3.1.16). Catalysed by acetyl-CoA acyltransferase: fadA.
* 3,24-Dioxocholest-4-en-26-oyl-CoA => Propanoyl-CoA + 3-Oxochol-4-en-24-oyl-CoA. 3,24-Dioxocholest-4-en-26-oyl-CoA + CoA <=> 3-Oxochol-4-en-24-oyl-CoA + Propanoyl-CoA (R13467, EC 2.3.1.16). Catalysed by acetyl-CoA acyltransferase: fadA.
* 3,22-Dioxochol-4-en-24-oyl-CoA => Acetyl-CoA + 3-Oxopregnene-20-carboxyl-CoA. 3,22-Dioxochol-4-en-24-oyl-CoA + CoA <=> 3-Oxopregnene-20-carboxyl-CoA + Acetyl-CoA (R13471, EC 2.3.1.16). Catalysed by acetyl-CoA acyltransferase: fadA.
